One subsystem of 1496.2746.PATRIC.KEGGprot.bhi (csbl/cdifficile_diet_interactions), a genome-scale metabolic model of an organism or community that the file does not name: 15 reactions and 35 genes.
The model file names no subsystems; reactions are grouped by the subsystem or pathway that their identifiers have in BiGG, VMH, KEGG or MetaCyc, so a group may be only a fragment of its pathway.
Identifiers like ngl:RG1141_CH37520 are KEGG genes, often of other species, which seem to stand in for this genome's matching genes.

1. N-Benzoylglycine amidohydrolase, EC 3.5.1.32
   Hippurate + H2O <=> Glycine + Benzoate  (cytosol)
   Genes: ngl:RG1141_CH37520 or sht:KO02_09355 or bage:BADSM9389_38660 or roy:G3A56_12125 or bapi:BBC0122_000750 or neo:CYG48_17335 or ngg:RG540_CH38170 or cpau:EHF44_05290 or cjj:CJJ81176_1004 or ear:CCG31310 or rjg:CCGE525_33350

2. 3-Hydroxyadipyl-Coa Dehydrogenase, EC 1.1.1.157, 1.1.1.35
   (3S)-3-Hydroxyadipyl-CoA + NAD <=> 3-Oxoadipyl-CoA + NADH + H+  (cytosol)
   Genes: cdf:CD630_10580

3. Succinyl-CoA:acetyl-CoA C-acyltransferase, EC 2.3.1.-, 2.3.1.16, 2.3.1.174
   Acetyl-CoA + Succinyl-CoA <=> 3-Oxoadipyl-CoA + CoA  (cytosol)

4. 3-oxo-5,6-dehydrosuberyl-CoA thiolase, EC 2.3.1.16
   (5Z)-7-carboxy-3-oxohept-5-enoyl-CoA + CoA <=> 5-Carboxy-2-pentenoyl-CoA + Acetyl-CoA  (cytosol)
   Genes: nfa:NFA_41970

5. Acetaldehyde Dehydrogenase (Acetylating), EC 1.2.1.10
   NAD + CoA + Acetaldehyde <=> NADH + Acetyl-CoA + H+  (cytosol)
   Genes: cdc:CD196_2753 or cdc:CD196_1792 or cdc:CD196_0353

6. 2-(1,2-Epoxy-1,2-Dihydrophenyl)Acetyl-Coa Isomerase, EC 5.3.3.18
   2-Oxepin-2(3H)-ylideneacetyl-CoA => 2-(1,2-Epoxy-1,2-dihydrophenyl)acetyl-CoA  (cytosol)
   Genes: nfa:NFA_41970

7. Phenylalanine Transaminase, EC 2.6.1.1, 2.6.1.5, 2.6.1.57
   L-Glutamate + Phenylpyruvate <=> 2-Oxoglutarate + L-Phenylalanine  (cytosol)
   Genes: cdc:CD196_2064 or cdf:CD630_01070 or mdv:C5Q96_00430 or cdc:CD196_2223 or tep:TepRe1_2041 or pdc:CDIF630_03092 or cdf:CD630_15490 or cdf:CD630_13390

8. L-Phenylalanine:oxygen 2-oxidoreductase (decarboxylating), EC 1.11.1.21, 1.11.1.7, 1.13.12.9
   O2 + L-Phenylalanine => 2-Phenylacetamide + H2O + CO2  (cytosol)

9. 2-phenylacetamide amidohydrolase, EC 3.5.1.4
   2-Phenylacetamide + H2O + H+ <=> NH3 + PACT  (cytosol)
   Genes: fbt:D770_25305 or lagg:B0E33_10030

10. Phenylacetate-Coa Ligase, EC 6.2.1.30
   ATP + CoA + PACT => Phenylacetyl-CoA + PPi + AMP + 2 H+  (cytosol)
   Genes: dba:Dbac_1405 or dalk:DSCA_28400 or dwd:DSCW_47150

11. Phenylpropanoate:NAD+ delta2-oxidoreductase, EC 1.3.1.31
   (E)-Cinnamate + NADH + H+ <=> Phenylpropanoate + NAD  (cytosol)
   Genes: tep:TepRe1_1798 or twi:Thewi_0323 or nth:Nther_1022

12. 3-phenylpropanoate,NADH:oxygen oxidoreductase (2,3-hydroxylating), EC 1.14.12.19
   NADH + O2 + H+ + Phenylpropanoate => cis-3-(3-carboxyethyl)-3,5-cyclohexadiene-1,2-diol + NAD  (cytosol)
   Genes: mten:GWK48_09685

13. trans-Cinnamate,NADH:oxygen oxidoreductase (2,3-hydroxylating), EC 1.14.12.19
   NADH + O2 + H+ + (E)-Cinnamate => cis-3-(3-Carboxyethenyl)-3,5-cyclohexadiene-1,2-diol + NAD  (cytosol)
   Genes: mten:GWK48_09685

14. Caffeoyl-CoA O-methyltransferase, EC 2.1.1.104
   Caffeoyl-CoA + S-Adenosyl-L-methionine <=> Feruloyl-CoA + S-Adenosyl-homocysteine + H+  (cytosol)
   Genes: bce:BC4378

15. Phenylpyruvate Dioxygenase, EC 1.13.11.27
   O2 + Phenylpyruvate => 2-Hydroxyphenylacetate + CO2  (cytosol)
   Genes: eta:ETA_15010

Genes: ngl:RG1141_CH37520, sht:KO02_09355, bage:BADSM9389_38660, roy:G3A56_12125, bapi:BBC0122_000750, neo:CYG48_17335, ngg:RG540_CH38170, cpau:EHF44_05290, cjj:CJJ81176_1004, ear:CCG31310, rjg:CCGE525_33350, cdf:CD630_10580, fbt:D770_25305, lagg:B0E33_10030, dba:Dbac_1405, dalk:DSCA_28400, dwd:DSCW_47150, nfa:NFA_41970, cdc:CD196_2064, cdf:CD630_01070, mdv:C5Q96_00430, cdc:CD196_2223, tep:TepRe1_2041, pdc:CDIF630_03092, cdf:CD630_15490, cdf:CD630_13390, tep:TepRe1_1798, twi:Thewi_0323, nth:Nther_1022, mten:GWK48_09685, cdc:CD196_2753, cdc:CD196_1792, cdc:CD196_0353, bce:BC4378, eta:ETA_15010

Subsystem: Phenylalanine metabolism